Efferocytosis - Xanthomonas oryzae pv. oryzae PXO86
KEGG pathway xoy04148
Organism: Xanthomonas oryzae pv. oryzae PXO86 (Prokaryotes > Bacteria > other Gammaproteobacteria > Xanthomonas)
Projected from a reference pathway through KEGG orthologs, so not all of it need apply to this organism.
Class: Cellular Processes > Transport and catabolism

Genes
* AZ54_22940: arginase [K01476; EC 3.5.3.1]
* AZ54_10295: ubiquinol-cytochrome C reductase [K00411; EC 7.1.1.8]
